A KEGG organism pathway
Organism: Gemella sp. ND 6198 (Prokaryotes > Bacteria > Bacilli > Gemella)
The steps and any description are KEGG's general ones. This genome's genes are matched to them by orthology.
Only part of this genome's gene assignments is listed here.

Reactions:
1-Hydroxymethylnaphthalene => 1-Naphthaldehyde. 1-Hydroxymethylnaphthalene + NAD+ <=> 1-Naphthaldehyde + NADH + H+ (R06917, EC 1.1.1.1). Catalysed by acetaldehyde dehydrogenase / alcohol dehydrogenase: CG018_03070, CG018_03105.
(2-Naphthyl)methanol => 2-Naphthaldehyde. (2-Naphthyl)methanol + NAD+ <=> 2-Naphthaldehyde + NADH + H+ (R06927, EC 1.1.1.1). Catalysed by acetaldehyde dehydrogenase / alcohol dehydrogenase: CG018_03070, CG018_03105.

Name of this pathway: Naphthalene degradation - Gemella sp. ND 6198
KEGG pathway geq00626
Class: Metabolism > Xenobiotics biodegradation and metabolism
